Purine metabolism in Saccharomyces cerevisiae S288C
Subsystem of The Consensus Genome-Scale Metabolic Model of Yeast (hongzhonglu/digital_cell_course), a genome-scale metabolic model of Saccharomyces cerevisiae S288C. It holds 71 reactions and 44 genes.

- AMP + H+ + H2O -> ammonium + IMP in the cytoplasm. adenosine monophosphate deaminase (EC 3.5.4.6), encoded by AMD1. KEGG R00181; MetaNetX MNXR95824.
- GTP + IMP + L-aspartate -> adenylo-succinate + GDP + 2 H+ + phosphate in the cytoplasm. adenylosuccinate synthase (EC 6.3.4.4), encoded by ADE12. KEGG R01135; MetaNetX MNXR95495.
- adenylo-succinate <-> AMP + fumarate in the cytoplasm. adenylosuccinate lyase (EC 4.3.2.2), encoded by ADE13. KEGG R01083; MetaNetX MNXR95493.
- H2O + IMP + NAD -> H+ + NADH + xanthosine-5-phosphate in the cytoplasm. IMP dehydrogenase (EC 1.1.1.205), encoded by IMD2 or IMD3 or IMD4. PMID 11003640. KEGG R01130; MetaNetX MNXR100830.
- ATP + H2O + L-glutamine + xanthosine-5-phosphate -> AMP + diphosphate + GMP + 2 H+ + L-glutamate in the cytoplasm. GMP synthase (EC 6.3.5.2), encoded by GUA1. KEGG R01231; MetaNetX MNXR100384.
- ATP + GMP -> ADP + GDP in the cytoplasm. guanylate kinase (EC 2.7.4.8), encoded by GUK1. KEGG R00332; MetaNetX MNXR100144.
- dATP + GMP <-> dADP + GDP in the cytoplasm. guanylate kinase (GMP:dATP) (EC 2.7.4.8), encoded by GUK1. MetaNetX MNXR100145.
- ATP + dADP -> ADP + dATP in the cytoplasm. nucleoside diphosphate kinase (EC 2.7.4.6), encoded by YNK1. KEGG R01137; MetaNetX MNXR101940.
- dATP + H+ + H2O -> ammonium + dITP in the cytoplasm. dATP deamination, no gene assigned. MetaNetX MNXR97174.
- ATP + dIDP <-> ADP + dITP in the cytoplasm. nucleoside diphosphate kinase (EC 2.7.4.6), encoded by YNK1. KEGG R03530; MetaNetX MNXR101934.
- dATP + H2O -> dAMP + diphosphate + H+ in the cytoplasm. Inosine triphosphate pyrophosphatase (ITPase) (Inosine triphosphatase) (EC 3.6.1.9) (Hydroxylaminopurine sensitivity protein 1) (Non-canonical purine NTP pyrophosphatase) (Non-standard purine NTP pyrophosphatase) (Nucleoside-triphosphate diphosphatase) (Nucleoside-triphosphate pyrophosphatase) (NTPase), encoded by HAM1. added after new annotation (PR #142)
- dAMP + H2O -> 2'-deoxyadenosine + phosphate in the cytoplasm. 5'-nucleotidase (dAMP), encoded by YGK1 or YBR242W. KEGG R02088; MetaNetX MNXR102036.
- 2'-deoxyadenosine + H+ + H2O -> 2'-deoxyinosine + ammonium in the cytoplasm. deoxyadenosine deaminase (EC 3.5.4.2), encoded by AAH1. KEGG R02556; MetaNetX MNXR97076.
- ATP + dAMP <-> ADP + dADP in the cytoplasm. deoxyadenylate kinase, encoded by FAP7. KEGG R01547; MetaNetX MNXR96117.
- dADP + H+ + H2O -> ammonium + dIDP in the cytoplasm. dADP deamination, no gene assigned.
- H2O + xanthosine-5-phosphate -> phosphate + xanthosine in the cytoplasm. 5'-nucleotidase (XMP), no gene assigned. KEGG R02719; MetaNetX MNXR102029.
- phosphoribosyl-formamido-carboxamide <-> H2O + IMP in the cytoplasm. inosine monophosphate cyclohydrolase (EC 2.1.2.3, 3.5.4.10), encoded by ADE16 or ADE17. KEGG R01127; MetaNetX MNXR100783.
- ATP -> 3',5'-cyclic AMP + diphosphate in the cytoplasm. adenylate cyclase (EC 4.6.1.1), encoded by CYR1. KEGG R00089; MetaNetX MNXR95444.
- 3',5'-cyclic AMP + H2O -> AMP + H+ in the cytoplasm. 3',5'-cyclic-nucleotide phosphodiesterase (EC 3.1.4.17, 3.1.4.53), encoded by PDE1 or PDE2. KEGG R00191; MetaNetX MNXR95886.
- AMP + ATP -> 2 ADP in the cytoplasm. adenylate kinase (EC 2.7.4.3), encoded by FAP7 or ADK1. KEGG R00127; MetaNetX MNXR95450.
- ADP + ATP + H+ -> P(1),P(4)-bis(5'-adenosyl) tetraphosphate + phosphate in the cytoplasm. ATP adenylyltransferase (EC 2.7.7.5, 2.7.7.53), encoded by APA2. KEGG R00126; MetaNetX MNXR95435.
- ADP + GTP + H+ -> P1-(5'-adenosyl),P4-(5'-guanosyl) tetraphosphate + phosphate in the cytoplasm. ATP adenylyltransferase (EC 2.7.7.5, 2.7.7.53), encoded by APA1. MetaNetX MNXR136085.
- GDP + GTP + H+ -> P(1),P(4)-bis(5'-guanosyl) tetraphosphate + phosphate in the cytoplasm. ATP adenylyltransferase (EC 2.7.7.5, 2.7.7.53), encoded by APA1. MetaNetX MNXR96127.
- guanine + PRPP -> diphosphate + GMP in the cytoplasm. guanine phosphoribosyltransferase (EC 2.4.2.8), encoded by HPT1. KEGG R01229; MetaNetX MNXR100409.
- ATP + GDP -> ADP + GTP in the cytoplasm. nucleoside diphosphate kinase (EC 2.7.4.6), encoded by YNK1. KEGG R00330; MetaNetX MNXR96119.
- GTP + H2O -> GDP + H+ + phosphate in the cytoplasm. nucleoside triphosphatase (EC 3.6.1.5), encoded by FUN12 or DNM1 or YND1. PMID 10409709. KEGG R00335; MetaNetX MNXR102043.
- H2O + L-glutamine + PRPP -> 5-phosphoribosylamine + diphosphate + L-glutamate in the cytoplasm. phosphoribosylpyrophosphate amidotransferase (EC 2.4.2.14), encoded by ADE4. KEGG R01072; MetaNetX MNXR100287.
- 5-phosphoribosylamine + ATP + L-glycine -> 5-phospho-ribosyl-glycineamide + ADP + H+ + phosphate in the cytoplasm. phosphoribosylglycinamidine synthetase (EC 6.3.3.1, 6.3.4.13), encoded by ADE57. KEGG R04144; MetaNetX MNXR103139.
- 10-formyl-THF + 5-phospho-ribosyl-glycineamide -> 5'-phosphoribosyl-N-formylglycineamide + H+ + THF in the cytoplasm. glycinamide ribotide transformylase (EC 2.1.2.2), encoded by ADE8. KEGG R04325; MetaNetX MNXR99623.
- 5'-phosphoribosyl-N-formylglycineamide + ATP + H2O + L-glutamine -> 5'-phosphoribosyl-N-formylglycineamidine + ADP + H+ + L-glutamate + phosphate in the cytoplasm. 5'-phosphoribosylformyl glycinamidine synthetase (EC 6.3.5.3), encoded by ADE6. KEGG R04463; MetaNetX MNXR108904.
- 5'-phosphoribosyl-N-formylglycineamidine + ATP -> 5'-phosphoribosyl-5-aminoimidazole + ADP + H+ + phosphate in the cytoplasm. phopshoribosylaminoimidazole synthetase (EC 6.3.3.1, 6.3.4.13), encoded by ADE57. KEGG R04208; MetaNetX MNXR139261. MetaNetX ID curated (PR #220) | alternative MetaNetX ID MNXR108734 (PR #220) | model.S(601,678) curated (PR #222)
- 5'-phosphoribosyl-5-aminoimidazole + carbon dioxide -> H+ + phosphoribosyl-carboxy-aminoimidazole in the cytoplasm. phosphoribosylaminoimidazole-carboxylase (EC 4.1.1.21), encoded by ADE2. KEGG R04209; MetaNetX MNXR108735. alternative MetaNetX ID MNXR136160 (PR #220) | KEGG ID curated (PR #220) | alternative KEGG ID "R07404, R7405" (PR #220) | model.S(288,700) curated (PR #222) | model.S(324,700) curated (PR #222) | model.S(610,700) curated (PR #222) | model.S(1035,700) curated (PR #222)
- ATP + L-aspartate + phosphoribosyl-carboxy-aminoimidazole -> 5'-phosphoribosyl-4-(N-succinocarboxamide)-5-aminoimidazole + ADP + 2 H+ + phosphate in the cytoplasm. phosphoribosyl amino imidazolesuccinocarbozamide synthetase (EC 6.3.2.6), encoded by ADE1. KEGG R04591; MetaNetX MNXR108987. model.S(601,697) curated (PR #222)
- 5'-phosphoribosyl-4-(N-succinocarboxamide)-5-aminoimidazole -> AICAR + fumarate in the cytoplasm. adenylosuccinate lyase (AICAR) (EC 4.3.2.2), encoded by ADE13. KEGG R04559; MetaNetX MNXR108966.
- 10-formyl-THF + AICAR <-> phosphoribosyl-formamido-carboxamide + THF in the cytoplasm. phosphoribosylaminoimidazolecarboxamide formyltransferase (EC 2.1.2.3, 3.5.4.10), encoded by ADE16 or ADE17. KEGG R04560; MetaNetX MNXR95639.
- ATP + H+ + TRX1 -> dATP + H2O + TRX1 disulphide in the cytoplasm. ribonucleoside-triphosphate reductase (ATP), encoded by TRX2. KEGG R02014; MetaNetX MNXR104070. alternative MetaNetX ID MNXR137376 (PR #220) | model.S(601,741) curated (PR #222)
- GTP + H+ + TRX1 -> dGTP + H2O + TRX1 disulphide in the cytoplasm. ribonucleoside-triphosphate reductase (GTP), encoded by TRX2. KEGG R02020; MetaNetX MNXR104073. alternative MetaNetX ID MNXR137377 (PR #220) | model.S(601,743) curated (PR #222)
- dGTP + H2O -> dGDP + H+ + phosphate in the cytoplasm. nucleoside-triphosphatase (dGTP), no gene assigned. MetaNetX MNXR102044.
- ATP + dGMP <-> ADP + dGDP in the cytoplasm. deoxyguanylate kinase (dGMP:ATP) (EC 2.7.4.8), encoded by GUK1. KEGG R02090; MetaNetX MNXR97320.
- ATP + dGDP -> ADP + dGTP in the cytoplasm. nucleoside diphosphate kinase (EC 2.7.4.6), encoded by YNK1. KEGG R01857; MetaNetX MNXR96118.
- dGTP + H2O -> dGMP + diphosphate + H+ in the cytoplasm. 2'-Deoxyguanosine 5'-triphosphate diphosphohydrolase (EC 3.6.1.9), encoded by HAM1. KEGG R01855; MetaNetX MNXR102049. added after new annotation (PR #142)
- dGMP + H2O -> 2'-deoxyguanosine + phosphate in the cytoplasm. 5'-nucleotidase (dGMP), encoded by YGK1 or YBR242W. KEGG R01968; MetaNetX MNXR102038.
- dGDP + H2O -> dGMP + H+ + phosphate in the cytoplasm. nucleoside-diphosphatase (dGDP), no gene assigned. MetaNetX MNXR101929.
- ADP + H+ + TRX1 -> dADP + H2O + TRX1 disulphide in the cytoplasm. ribonucleotide reductase (EC 1.17.4.1), encoded by RNR1 or RNR4 or RNR3 or RNR2. KEGG R02017; MetaNetX MNXR104060. alternative MetaNetX ID MNXR137337 (PR #220) | model.S(601,745) curated (PR #222)
- ADP + H+ + TRX1 -> dADP + H2O + TRX1 disulphide in the nucleus. ribonucleotide reductase (EC 1.17.4.1), encoded by RNR1 or RNR4 or RNR3 or RNR2. KEGG R02017; MetaNetX MNXR104060. alternative MetaNetX ID MNXR137337 (PR #220) | model.S(607,746) curated (PR #222)
- GDP + H+ + TRX1 -> dGDP + H2O + TRX1 disulphide in the cytoplasm. ribonucleotide reductase (EC 1.17.4.1), encoded by RNR1 or RNR4 or RNR3 or RNR2. KEGG R02019; MetaNetX MNXR104062. alternative MetaNetX ID MNXR137338 (PR #220) | model.S(601,749) curated (PR #222)
- GDP + H+ + TRX1 -> dGDP + H2O + TRX1 disulphide in the nucleus. ribonucleotide reductase (EC 1.17.4.1), encoded by RNR1 or RNR4 or RNR3 or RNR2. KEGG R02019; MetaNetX MNXR104062. alternative MetaNetX ID MNXR137338 (PR #220) | model.S(607,750) curated (PR #222)
- 2 H+ + H2O + ureidoglycolic acid -> 2 ammonium + carbon dioxide + glyoxylate in the cytoplasm. ureidoglycolate hydrolase (EC 4.3.2.3), encoded by DAL3. PMID 1776360. KEGG R00469; MetaNetX MNXR105091.
- 9H-xanthine + PRPP -> diphosphate + xanthosine-5-phosphate in the cytoplasm. xanthine phosphoribosyltransferase (EC 2.4.2.-), encoded by XPT1. KEGG R02142; MetaNetX MNXR105243.
- AMP + H2O -> adenosine + phosphate in the cytoplasm. 5'-nucleotidase (AMP), no gene assigned. KEGG R00183; MetaNetX MNXR102037.
- adenosine + H+ + H2O -> ammonium + inosine in the cytoplasm. adenosine deaminase (EC 3.5.4.2), encoded by AAH1. KEGG R01560; MetaNetX MNXR95432.
- ATP + inosine -> ADP + H+ + IMP in the cytoplasm. insosine kinase, no gene assigned. KEGG R01131; MetaNetX MNXR100845.
- adenosine + ATP -> ADP + AMP + H+ in the cytoplasm. adenosine kinase (EC 2.7.1.20), encoded by ADO1. KEGG R00185; MetaNetX MNXR95456.
- adenosine + phosphate <-> adenine + alpha-D-ribose 1-phosphate(2-) in the cytoplasm. adenosine phosphorylase (EC 2.4.2.1), encoded by PNP1. Rhea 27642; KEGG R01561; MetaNetX MNXR133777. New rxns from databases curation (PR #304)
- adenine + H+ + H2O -> ammonium + hypoxanthine in the cytoplasm. adenine deaminase (EC 3.5.4.2), encoded by AAH1. KEGG R01244; MetaNetX MNXR95443.
- hypoxanthine + PRPP -> diphosphate + IMP in the cytoplasm. hypoxanthine phosphoribosyltransferase (Hypoxanthine) (EC 2.4.2.8), encoded by HPT1. KEGG R01132; MetaNetX MNXR100752.
- adenine + PRPP -> AMP + diphosphate in the cytoplasm. adenine phosphoribosyltransferase (EC 2.4.2.7), encoded by APT2 or APT1. PMID 9864350. KEGG R00190; MetaNetX MNXR95482.
- ATP + H+ + H2O -> ammonium + ITP in the cytoplasm. ATP deamination, no gene assigned. KEGG R00088; MetaNetX MNXR96130.
- ADP + H+ + H2O -> ammonium + IDP in the cytoplasm. ADP deamination, no gene assigned. KEGG R00123; MetaNetX MNXR106399.
- ATP + IDP -> ADP + ITP in the cytoplasm. nucleoside diphosphate kinase (EC 2.7.4.6), encoded by YNK1. KEGG R00722; MetaNetX MNXR101941.
- H2O + ADP-ribose <-> AMP + 2 H+ + D-ribofuranose 5-phosphate in the cytoplasm. ADP-ribose pyrophosphatase (EC 3.6.1.13) (ADP-ribose diphosphatase) (ADP-ribose phosphohydrolase) (Adenosine diphosphoribose pyrophosphatase) (ADPR-PPase), encoded by YSA1. added after new annotation (PR #142)
- H2O + ribonucleoside 5'-triphosphate -> diphosphate + H+ + ribonucleoside 5'-phosphate in the cytoplasm. nucleoside-triphosphate diphosphohydrolase (EC 3.6.1.9), encoded by HAM1. KEGG R01532; MetaNetX MNXR107043. added after new annotation (PR #142)
- dTTP + H2O -> diphosphate + dTMP + H+ in the cytoplasm. dTTP diphosphohydrolase (EC 3.6.1.9), encoded by HAM1. KEGG R11323; MetaNetX MNXR97809. added after new annotation (PR #142)
- H2O + 2'-deoxyribonucleoside 5'-triphosphate <-> diphosphate + H+ + 2'-deoxyribonucleoside 5'-phosphate in the cytoplasm. Inosine triphosphate pyrophosphatase (ITPase) (Inosine triphosphatase) (EC 3.6.1.9) (Hydroxylaminopurine sensitivity protein 1) (Non-canonical purine NTP pyrophosphatase) (Non-standard purine NTP pyrophosphatase) (Nucleoside-triphosphate diphosphatase) (Nucleoside-triphosphate pyrophosphatase) (NTPase), encoded by HAM1. added after new annotation (PR #142)
- H2O + guanosine 2'-monophosphate -> guanosine + phosphate in the cytoplasm. alkaline phosphatase (EC 3.1.3.-), no gene assigned. MetaNetX MNXR118732. added after the Biolog update (PR #149); metacyc:RXN-14512;guanosine 2'-monophosphate_P Source
- ATP + guanosine -> ADP + GMP + H+ in the cytoplasm. guanosine kinase, no gene assigned. KEGG R01228; MetaNetX MNXR100432.
- H2O + 3'-GMP -> guanosine + phosphate in the cytoplasm. Guanosine 3'-phosphate phosphohydrolase (EC 3.1.3.6), no gene assigned. KEGG R02148; MetaNetX MNXR94936. added after the Biolog update (PR #149); rhea:27862;3'-GMP_P Source
- H2O + 3'-AMP -> adenosine + phosphate in the cytoplasm. adenosine 3'-phosphate phosphohydrolase (EC 3.1.3.6), no gene assigned. KEGG R01562; MetaNetX MNXR94935. added after the Biolog update (PR #149); rhea:27898;3'-AMP_P Source
- adenosine 2'-phosphate + H2O -> adenosine + phosphate in the cytoplasm. alkaline phosphatase (EC 3.1.3.-), no gene assigned. MetaNetX MNXR118733. added after the Biolog update (PR #149); rhea:37343;adenosine 2'-phosphate_P Source
- ureidoglycolic acid -> glyoxylate + urea in the cytoplasm. ureidoglycolate hydrolase (EC 4.3.2.3), encoded by DAL3. New rxns from databases curation (PR #304)
- GTP -> 3',5'-cyclic GMP + diphosphate in the cytoplasm. guanylate cyclase (EC 4.6.1.2), encoded by CYR1. Rhea 13665; KEGG R00434; MetaNetX MNXR189648. New rxns from databases curation (PR #304)